Cardiolipin Biosynthesis CL(11:0/a-13:0/a-21:0/24:0) (SMP0260317)

Organism: Mus musculus
Category: Metabolite Pathway / Metabolic

Summary
Cardiolipin (CL) is an important component of the inner mitochondrial membrane where it constitutes about 20% of the total lipid composition. It is essential for the optimal function of numerous enzymes that are involved in mitochondrial energy metabolism (Wikipedia). Cardiolipin biosynthesis occurs mainly in the mitochondria, but there also exists an alternative synthesis route for CDP-diacylglycerol that takes place in the endoplasmic reticulum. This second route may supplement this pathway. All membrane-localized enzymes are coloured dark green in the image. First, dihydroxyacetone phosphate (or glycerone phosphate) from glycolysis is used by the cytosolic enzyme glycerol-3-phosphate dehydrogenase [NAD(+)] to synthesize sn-glycerol 3-phosphate. Second, the mitochondrial outer membrane enzyme glycerol-3-phosphate acyltransferase esterifies an acyl-group to the sn-1 position of sn-glycerol 3-phosphate to form 1-acyl-sn-glycerol 3-phosphate (lysophosphatidic acid or LPA). Third, the enzyme 1-acyl-sn-glycerol-3-phosphate acyltransferase converts LPA into phosphatidic acid (PA or 1,2-diacyl-sn-glycerol 3-phosphate) by esterifying an acyl-group to the sn-2 position of the glycerol backbone. PA is then transferred to the inner mitochondrial membrane to continue cardiolipin synthesis. Fourth, magnesium-dependent phosphatidate cytidylyltransferase catalyzes the conversion of PA into CDP-diacylglycerol. Fifth, CDP-diacylglycerol--glycerol-3-phosphate 3-phosphatidyltransferase synthesizes phosphatidylglycerophosphate (PGP). Sixth, phosphatidylglycerophosphatase and protein-tyrosine phosphatase dephosphorylates PGP to form phosphatidylglycerol (PG). Last, cardiolipin synthase catalyzes the synthesis of cardiolipin by transferring a phosphatidyl group from a second CDP-diacylglycerol to PG. It requires a divalent metal cation cofactor.

References
PMID 3027100, PMID 3755721, PMID 3015943, PMID 1721057, PMID 16682971, PMID 16141072